EMBL GEMs Fusobacterium perfoetens ATCC 29250: Valine, leucine, and isoleucine metabolism
Organism: Fusobacterium perfoetens ATCC 29250
16 reactions and 8 genes.
The model file names no subsystems; reactions are grouped by the subsystem or pathway that their identifiers have in BiGG, VMH, KEGG or MetaCyc, so a group may be only a fragment of its pathway.

reaction | equation | compartment | EC | gene rule | PMID
ACLS: Acetolactate synthase | H+ + 2 Pyruvate -> (S)-2-Acetolactate + CO2 | cytosol | 2.2.1.6 | - | -
KARA1: Ketol-acid reductoisomerase (2,3-dihydroxy-3-methylbutanoate) | (R)-2,3-Dihydroxy-3-methylbutanoate + NADP+ <-> (S)-2-Acetolactate + H+ + NADPH | cytosol | 1.1.1.86 | ilvC [WP_027128155_1] | -
DHAD1: Dihydroxy-acid dehydratase (2,3-dihydroxy-3-methylbutanoate) | (R)-2,3-Dihydroxy-3-methylbutanoate -> 3-Methyl-2-oxobutanoate + H2O | cytosol | 4.2.1.9 | ilvD [WP_051532606_1] | -
IPPS: 2-isopropylmalate synthase | 3-Methyl-2-oxobutanoate + Acetyl-CoA + H2O -> 3-Carboxy-3-hydroxy-4-methylpentanoate + CoA + H+ | cytosol | 2.3.3.13 | T364_RS0108975 [WP_027129293_1] | -
IPPMIb: 2-isopropylmalate hydratase | 2-Isopropylmaleate + H2O <-> 3-Carboxy-3-hydroxy-4-methylpentanoate | cytosol | 4.2.1.33 | - | -
VALTA: Valine transaminase | 2-Oxoglutarate + L-Valine <-> 3-Methyl-2-oxobutanoate + L-Glutamate | cytosol | 2.6.1.6 | T364_RS0101875 [WP_027128062_1] | -
ILETA: Isoleucine transaminase | 2-Oxoglutarate + L-Isoleucine <-> (S)-3-Methyl-2-oxopentanoate + L-Glutamate | cytosol | 2.6.1.42 | T364_RS0101875 [WP_027128062_1] | -
LEUTA: Leucine transaminase | 2-Oxoglutarate + L-Leucine <-> 4-Methyl-2-oxopentanoate + L-Glutamate | cytosol | 2.6.1.67 | T364_RS0101875 [WP_027128062_1] | -
LEUTAi: Leucine transaminase (irreversible) | 4-Methyl-2-oxopentanoate + L-Glutamate -> 2-Oxoglutarate + L-Leucine | cytosol | 2.6.1.67 | T364_RS0104305 [WP_027128495_1] | -
IPMD: 3-isopropylmalate dehydrogenase | 3-Carboxy-2-hydroxy-4-methylpentanoate + NAD+ -> 3-Carboxy-4-methyl-2-oxopentanoate + H+ + NADH | cytosol | 1.1.1.85 | WP_081775695.1 | -
OMCDC: 2-Oxo-4-methyl-3-carboxypentanoate decarboxylation | 3-Carboxy-4-methyl-2-oxopentanoate + H+ -> 4-Methyl-2-oxopentanoate + CO2 | cytosol | 1.1.1.85 | none (spontaneous) | -
IPPMIa: 3-isopropylmalate dehydratase | 3-Carboxy-2-hydroxy-4-methylpentanoate <-> 2-Isopropylmaleate + H2O | cytosol | 4.2.1.33 | - | -
THRD_L: L-threonine deaminase | L-Threonine -> 2-Oxobutanoate + Ammonium | cytosol | 4.3.1.19 | T364_RS0102315 [WP_027128143_1] or ilvA [WP_027128799_1] | -
ACHBS: 2-aceto-2-hydroxybutanoate synthase | 2-Oxobutanoate + H+ + Pyruvate -> (S)-2-Aceto-2-hydroxybutanoate + CO2 | cytosol | 2.2.1.6 | - | -
KARA2: Ketol-acid reductoisomerase (2-Acetolactate) | (S)-2-Aceto-2-hydroxybutanoate + H+ + NADPH <-> (R)-2,3-Dihydroxy-3-methylpentanoate + NADP+ | cytosol | 1.1.1.86 | ilvC [WP_027128155_1] | -
DHAD2: Dihydroxy-acid dehydratase (2,3-dihydroxy-3-methylpentanoate) | (R)-2,3-Dihydroxy-3-methylpentanoate -> (S)-3-Methyl-2-oxopentanoate + H2O | cytosol | 4.2.1.9 | ilvD [WP_051532606_1] | -